p_simiae_model_glucose_min (gestrellaa/p_simiae_modeling): Glycerophospholipid metabolism
Organism: an organism or community that the file does not name
107 reactions and 26 genes.
The model file names no subsystems; reactions are grouped by the subsystem or pathway that their identifiers have in BiGG, VMH, KEGG or MetaCyc, so a group may be only a fragment of its pathway.

- H2O + 1-Acyl-sn-glycero-3-phosphoethanolamine hexadec-9-enoyl <-> H+ + Glycerophosphoethanolamine + hexadecenoate in the cytosol. Lysophospholipase L1 (2-acylglycerophosphoethanolamine, n-C16:1) (periplasm) (EC 3.1.1.5), encoded by gene-AC1VVY_RS23000 and gene-AC1VVY_RS28090.
- H2O + 2-Acyl-sn-glycero-3-phosphoethanolamine dodecanoyl <-> H+ + Glycerophosphoethanolamine + ddca in the cytosol. Lysophospholipase L2 (2-acylglycerophosphoethanolamine, n-C12:0) (EC 3.1.1.5), encoded by gene-AC1VVY_RS23000 and gene-AC1VVY_RS28090.
- H2O + L-2-Lysophosphatidylethanolamine <-> H+ + Glycerophosphoethanolamine + octadecenoate in the cytosol. Lysophospholipase L1 (2-acylglycerophosphoethanolamine, n-C18:1) (periplasm) (EC 3.1.1.5), encoded by gene-AC1VVY_RS23000 and gene-AC1VVY_RS28090.
- H2O + 2-Acyl-sn-glycero-3-phosphoethanolamine (n-C16:0) <-> H+ + Palmitate + Glycerophosphoethanolamine in the cytosol. Lysophospholipase L2 (2-acylglycerophosphoethanolamine, n-C16:0) (EC 3.1.1.5), encoded by gene-AC1VVY_RS23000 and gene-AC1VVY_RS28090.
- H2O + 1-hexadecanoyl-sn-glycerol 3-phosphate <-> 2 H+ + Glycerol-3-phosphate + Palmitate in the cytosol. Lysophospholipase L1 (2-acylglycerophosphotidate, n-C16:0) (periplasm) (EC 3.1.1.5), encoded by gene-AC1VVY_RS23000 and gene-AC1VVY_RS28090.
- H2O + 2-dodecanoyl-sn-glycerol 3-phosphate <-> 2 H+ + Glycerol-3-phosphate + ddca in the cytosol. Lysophospholipase L2 (2-acylglycerophosphotidate, n-C12:0) (EC 3.1.1.5), encoded by gene-AC1VVY_RS23000 and gene-AC1VVY_RS28090.
- H2O + 1-dodecanoyl-sn-glycerol 3-phosphate <-> H+ + Glycerol-3-phosphate + ddca in the cytosol. Lysophospholipase L1 (2-acylglycerophosphotidate, n-C12:0) (periplasm) (EC 3.1.1.5), encoded by gene-AC1VVY_RS23000 and gene-AC1VVY_RS28090.
- H2O + 2-octadec-11-enoyl-sn-glycerol 3-phosphate <-> 2 H+ + Glycerol-3-phosphate + octadecenoate in the cytosol. Lysophospholipase L2 (2-acylglycerophosphotidate, n-C18:1) (EC 3.1.1.5), encoded by gene-AC1VVY_RS23000 and gene-AC1VVY_RS28090.
- H2O + 1-octadec-11-enoyl-sn-glycerol 3-phosphate <-> 2 H+ + Glycerol-3-phosphate + octadecenoate in the cytosol. Lysophospholipase L1 (2-acylglycerophosphotidate, n-C18:1) (periplasm) (EC 3.1.1.5), encoded by gene-AC1VVY_RS23000 and gene-AC1VVY_RS28090.
- NADP + Glycerol-3-phosphate <-> NADPH + H+ + Glycerone-phosphate in the cytosol. sn-Glycerol-3-phosphate:NADP+ 2-oxidoreductase (EC 1.1.1.94), encoded by gene-AC1VVY_RS09890.
- NAD + Glycerol-3-phosphate <-> NADH + H+ + Glycerone-phosphate in the cytosol. sn-Glycerol-3-phosphate:NAD+ 2-oxidoreductase (EC 1.1.1.8, 1.1.1.94), encoded by gene-AC1VVY_RS09890.
- FAD + H+ + Glycerol-3-phosphate <-> Glycerone-phosphate + FADH2 in the cytosol. sn-Glycerol-3-phosphate:(acceptor) 2-oxidoreductase (EC 1.1.5.3, 1.1.99.5), encoded by gene-AC1VVY_RS06480.
- H+ + Glycerol-3-phosphate + Octadecanoyl-ACP -> ACP + 1-octadecanoyl-sn-glycerol 3-phosphate in the cytosol. glycerol-3-phosphate acyltransferase (C18:0) (EC 2.3.1.15), encoded by gene-AC1VVY_RS07035.
- H2O + 1-octadecanoyl-sn-glycerol 3-phosphate <-> H+ + Glycerol-3-phosphate + ocdca in the cytosol. Lysophospholipase L1 (2-acylglycerophosphotidate, n-C18:0) (periplasm) (EC 3.1.1.5), encoded by gene-AC1VVY_RS23000 and gene-AC1VVY_RS28090.
- Glycerol-3-phosphate + CDP-1,2-dihexadecanoylglycerol <-> CMP + Phosphatidylglycerophosphate dihexadecanoyl in the cytosol. Phosphatidylglycerol synthase (n-C16:0) (EC 2.7.8.5), encoded by gene-AC1VVY_RS11720.
- Glycerol-3-phosphate + CDP-1,2-dioctadec-11-enoylglycerol <-> CMP + Phosphatidylglycerophosphate dioctadec-11-enoyl in the cytosol. Phosphatidylglycerol synthase (n-C18:1) (EC 2.7.8.5), encoded by gene-AC1VVY_RS11720.
- H2O + 2-octadecanoyl-sn-glycerol 3-phosphate <-> 2 H+ + Glycerol-3-phosphate + ocdca in the cytosol. Lysophospholipase L2 (2-acylglycerophosphotidate, n-C18:0) (EC 3.1.1.5), encoded by gene-AC1VVY_RS23000 and gene-AC1VVY_RS28090.
- H2O + 2-hexadec-9-enoyl-sn-glycerol 3-phosphate <-> 2 H+ + Glycerol-3-phosphate + hexadecenoate in the cytosol. Lysophospholipase L2 (2-acylglycerophosphotidate, n-C16:1) (EC 3.1.1.5), encoded by gene-AC1VVY_RS23000 and gene-AC1VVY_RS28090.
- Glycerol-3-phosphate + Dodecanoyl-ACP -> ACP + 1-dodecanoyl-sn-glycerol 3-phosphate in the cytosol. glycerol-3-phosphate acyltransferase (C12:0) (EC 2.3.1.15), encoded by gene-AC1VVY_RS25480 and gene-AC1VVY_RS22360 and gene-AC1VVY_RS07035 and gene-AC1VVY_RS03010 and gene-AC1VVY_RS03005.
- Glycerol-3-phosphate + CDP-1,2-dioctadecanoylglycerol <-> CMP + Phosphatidylglycerophosphate dioctadecanoyl in the cytosol. Phosphatidylglycerol synthase (n-C18:0) (EC 2.7.8.5), encoded by gene-AC1VVY_RS11720.
- H2O + Phosphatidylglycerophosphate dioctadecanoyl -> Phosphate + H+ + Phosphatidylglycerol dioctadecanoyl in the cytosol. phosphatidylglycerol phosphate phosphatase (n-C18:0) (EC 3.1.3.27), no gene assigned.
- H2O + 2-hexadecanoyl-sn-glycerol 3-phosphate <-> 2 H+ + Glycerol-3-phosphate + Palmitate in the cytosol. Lysophospholipase L2 (2-acylglycerophosphotidate, n-C16:0) (EC 3.1.1.5), encoded by gene-AC1VVY_RS23000 and gene-AC1VVY_RS28090.
- Glycerol-3-phosphate + Myristoyl-ACP -> ACP + 1-tetradecanoyl-sn-glycerol 3-phosphate in the cytosol. glycerol-3-phosphate acyltransferase (C14:0) (EC 2.3.1.15), encoded by gene-AC1VVY_RS07035.
- H+ + Myristoyl-ACP + 1-tetradecanoyl-sn-glycerol 3-phosphate -> ACP + 1,2-ditetradecanoyl-sn-glycerol 3-phosphate in the cytosol. 1-tetradecanoyl-sn-glycerol 3-phosphate O-acyltransferase (n-C14:0) (EC 2.3.1.51), encoded by gene-AC1VVY_RS00740 and gene-AC1VVY_RS00930 and gene-AC1VVY_RS22130 and gene-AC1VVY_RS07695.
- CTP + 1,2-ditetradecanoyl-sn-glycerol 3-phosphate -> PPi + H+ + CDP-1,2-ditetradecanoylglycerol in the cytosol. CDP-diacylglycerol synthetase (n-C14:0) (EC 2.7.7.41), encoded by gene-AC1VVY_RS00745 and gene-AC1VVY_RS07135.
- L-Serine + CDP-1,2-ditetradecanoylglycerol -> CMP + 2 H+ + phosphatidylserine ditetradecanoyl in the cytosol. Phosphatidylserine syntase (n-C14:0) (EC 2.7.8.8), encoded by gene-AC1VVY_RS14120 and gene-AC1VVY_RS24755.
- 2 H+ + phosphatidylserine ditetradecanoyl -> CO2 + phosphatidylethanolamine ditetradecanoyl in the cytosol. Phosphatidylserine decarboxylase (n-C14:0) (EC 4.1.1.65), encoded by gene-AC1VVY_RS03320.
- Glycerol-3-phosphate + CDP-1,2-ditetradecanoylglycerol <-> CMP + Phosphatidylglycerophosphate ditetradecanoyl in the cytosol. Phosphatidylglycerol synthase (n-C14:0) (EC 2.7.8.5), encoded by gene-AC1VVY_RS11720.
- H2O + 1-tetradecanoyl-sn-glycerol 3-phosphate <-> H+ + Glycerol-3-phosphate + Myristic acid in the cytosol. Lysophospholipase L1 (2-acylglycerophosphotidate, n-C14:0) (periplasm) (EC 3.1.1.5), encoded by gene-AC1VVY_RS23000 and gene-AC1VVY_RS28090.
- 2 H+ + Glycerol-3-phosphate + Octadecenoyl-ACP -> ACP + 1-octadec-11-enoyl-sn-glycerol 3-phosphate in the cytosol. glycerol-3-phosphate acyltransferase (C18:1) (EC 2.3.1.15), encoded by gene-AC1VVY_RS07035.
- H+ + Octadecenoyl-ACP + 1-octadec-11-enoyl-sn-glycerol 3-phosphate -> ACP + 1,2-dioctadec-11-enoyl-sn-glycerol 3-phosphate in the cytosol. 1-octadec-7-enoyl-sn-glycerol 3-phosphate O-acyltransferase (n-C18:1) (EC 2.3.1.51), encoded by gene-AC1VVY_RS00740 and gene-AC1VVY_RS00930 and gene-AC1VVY_RS22130 and gene-AC1VVY_RS07695.
- ATP + 1,2-Diacyl-sn-glycerol dioctadec-11-enoyl <-> ADP + 1,2-dioctadec-11-enoyl-sn-glycerol 3-phosphate in the cytosol. diacylglycerol kinase (n-C18:1) (EC 2.7.1.107), encoded by gene-AC1VVY_RS06755.
- CTP + 1,2-dioctadec-11-enoyl-sn-glycerol 3-phosphate -> PPi + H+ + CDP-1,2-dioctadec-11-enoylglycerol in the cytosol. CDP-diacylglycerol synthetase (n-C18:1) (EC 2.7.7.41), encoded by gene-AC1VVY_RS00745 and gene-AC1VVY_RS07135.
- L-Serine + CDP-1,2-dioctadec-11-enoylglycerol -> CMP + 2 H+ + phosphatidylserine dioctadec-11-enoyl in the cytosol. Phosphatidylserine syntase (n-C18:1) (EC 2.7.8.8), encoded by gene-AC1VVY_RS14120 and gene-AC1VVY_RS24755.
- 2 H+ + phosphatidylserine dioctadec-11-enoyl -> CO2 + phosphatidylethanolamine dioctadec-11-enoyl in the cytosol. Phosphatidylserine decarboxylase (n-C18:1) (EC 4.1.1.65), encoded by gene-AC1VVY_RS03320.
- Glycerol-3-phosphate + CDP-1,2-ditetradec-7-enoylglycerol <-> CMP + Phosphatidylglycerophosphate ditetradec-7-enoyl in the cytosol. Phosphatidylglycerol synthase (n-C14:1) (EC 2.7.8.5), encoded by gene-AC1VVY_RS11720.
- CTP + Glycerol-3-phosphate -> PPi + CDPglycerol in the cytosol. CTP:sn-glycerol-3-phosphate cytidylyltransferase (EC 2.7.7.39), encoded by gene-AC1VVY_RS26080.
- H2O + 2-tetradecanoyl-sn-glycerol 3-phosphate <-> 2 H+ + Glycerol-3-phosphate + Myristic acid in the cytosol. Lysophospholipase L2 (2-acylglycerophosphotidate, n-C14:0) (EC 3.1.1.5), encoded by gene-AC1VVY_RS23000 and gene-AC1VVY_RS28090.
- H2O + Glycerophosphoserine <-> L-Serine + H+ + Glycerol-3-phosphate in the cytosol. Glycerophosphodiester phosphodiesterase (Glycerophosphoserine) (EC 3.1.4.46), encoded by gene-AC1VVY_RS08540.
- L-Serine + CDP-1,2-dihexadec-9-enoylglycerol -> CMP + 2 H+ + phosphatidylserine dihexadec-9-enoyl in the cytosol. Phosphatidylserine syntase (n-C16:1) (EC 2.7.8.8), encoded by gene-AC1VVY_RS14120 and gene-AC1VVY_RS24755.
- 2 H+ + phosphatidylserine dihexadec-9-enoyl -> CO2 + phosphatidylethanolamine dihexadec-9enoyl in the cytosol. Phosphatidylserine decarboxylase (n-C16:1) (EC 4.1.1.65), encoded by gene-AC1VVY_RS03320.
- L-Serine + CDP-1,2-dioctadecanoylglycerol -> CMP + 2 H+ + phosphatidylserine dioctadecanoyl in the cytosol. Phosphatidylserine syntase (n-C18:0) (EC 2.7.8.8), encoded by gene-AC1VVY_RS14120 and gene-AC1VVY_RS24755.
- 2 H+ + phosphatidylserine dioctadecanoyl -> CO2 + phosphatidylethanolamine dioctadecanoyl in the cytosol. Phosphatidylserine decarboxylase (n-C18:0) (EC 4.1.1.65), encoded by gene-AC1VVY_RS03320.
- L-Serine + CDP-1,2-didodecanoylglycerol -> CMP + 2 H+ + phosphatidylserine didodecanoyl in the cytosol. Phosphatidylserine syntase (n-C12:0) (EC 2.7.8.8), encoded by gene-AC1VVY_RS14120 and gene-AC1VVY_RS24755.
- 2 H+ + phosphatidylserine didodecanoyl -> CO2 + phosphatidylethanolamine didodecanoyl in the cytosol. Phosphatidylserine decarboxylase (n-C12:0) (EC 4.1.1.65), encoded by gene-AC1VVY_RS03320.
- L-Serine + CDP-1,2-ditetradec-7-enoylglycerol -> CMP + 2 H+ + phosphatidylserine ditetradec-7-enoyl in the cytosol. Phosphatidylserine syntase (n-C14:1) (EC 2.7.8.8), encoded by gene-AC1VVY_RS14120 and gene-AC1VVY_RS24755.
- 2 H+ + phosphatidylserine ditetradec-7-enoyl -> CO2 + phosphatidylethanolamine ditetradec-7-enoyl in the cytosol. Phosphatidylserine decarboxylase (n-C14:1) (EC 4.1.1.65), encoded by gene-AC1VVY_RS03320.
- L-Serine + CDP-1,2-dihexadecanoylglycerol -> CMP + 2 H+ + phosphatidylserine dihexadecanoyl in the cytosol. Phosphatidylserine syntase (n-C16:0) (EC 2.7.8.8), encoded by gene-AC1VVY_RS14120 and gene-AC1VVY_RS24755.
- 2 H+ + phosphatidylserine dihexadecanoyl -> CO2 + phosphatidylethanolamine dihexadecanoyl in the cytosol. Phosphatidylserine decarboxylase (n-C16:0) (EC 4.1.1.65), encoded by gene-AC1VVY_RS03320.
- applipoprotein + phosphatidylethanolamine dihexadecanoyl <-> H+ + Lipoprotein + 2-Acyl-sn-glycero-3-phosphoethanolamine (n-C16:0) in the cytosol. apolipoprotein N-acyltransferase (phosphatidylethanolamine, periplasm), encoded by gene-AC1VVY_RS25615 or gene-AC1VVY_RS25615.
- applipoprotein + Phosphatidylglycerol dihexadecanoyl <-> H+ + Lipoprotein + 2-Acyl-sn-glycero-3-phosphoglycerol hexadecanoyl in the cytosol. apolipoprotein N-acyltransferase (phosphatidylglycerol, periplasm), encoded by gene-AC1VVY_RS25615 or gene-AC1VVY_RS25615.
- ATP + Palmitate + 2-Acyl-sn-glycero-3-phosphoglycerol hexadecanoyl -> PPi + AMP + H+ + Phosphatidylglycerol dihexadecanoyl in the cytosol. 2-acyl-glycerophospho-glycerol acyltransferase (n-C16:0) (EC 2.3.1.40), encoded by gene-AC1VVY_RS10115.
- H2O + 2-Acyl-sn-glycero-3-phosphoglycerol hexadecanoyl <-> H+ + Palmitate + Glycerophosphoglycerol in the cytosol. Lysophospholipase L2 (2-acylglycerophosphoglycerol, n-C16:0) (EC 3.1.1.5), encoded by gene-AC1VVY_RS23000 and gene-AC1VVY_RS28090.
- ATP + Palmitate + 2-Acyl-sn-glycero-3-phosphoethanolamine (n-C16:0) -> PPi + AMP + H+ + phosphatidylethanolamine dihexadecanoyl in the cytosol. 2-acyl-glycerophospho-ethanolamine acyltransferase (n-C16:0) (EC 2.3.1.40), encoded by gene-AC1VVY_RS10115.
- H2O + 1-Acyl-sn-glycero-3-phosphoglycerol hexadecanoyl <-> H+ + Palmitate + Glycerophosphoglycerol in the cytosol. Lysophospholipase L1 (2-acylglycerophosphoglycerol, n-C16:0) (periplasm) (EC 3.1.1.5), encoded by gene-AC1VVY_RS23000 and gene-AC1VVY_RS28090.
- H2O + 1-Acyl-sn-glycero-3-phosphoethanolamine hexadecanoyl <-> H+ + Palmitate + Glycerophosphoethanolamine in the cytosol. Lysophospholipase L1 (2-acylglycerophosphoethanolamine, n-C16:0) (periplasm) (EC 3.1.1.5), encoded by gene-AC1VVY_RS23000 and gene-AC1VVY_RS28090.
- H2O + 2-Acyl-sn-glycero-3-phosphoethanolamine octadec-11-enoyl <-> H+ + Glycerophosphoethanolamine + octadecenoate in the cytosol. Lysophospholipase L2 (2-acylglycerophosphoethanolamine, n-C18:1) (EC 3.1.1.5), encoded by gene-AC1VVY_RS23000 and gene-AC1VVY_RS28090.
- H2O + 2-Acyl-sn-glycero-3-phosphoethanolamine tetradecanoyl <-> H+ + Glycerophosphoethanolamine + Myristic acid in the cytosol. Lysophospholipase L2 (2-acylglycerophosphoethanolamine, n-C14:0) (EC 3.1.1.5), encoded by gene-AC1VVY_RS23000 and gene-AC1VVY_RS28090.
- H2O + 2-Acyl-sn-glycero-3-phosphoethanolamine (n-C18:0) <-> H+ + Glycerophosphoethanolamine + ocdca in the cytosol. Lysophospholipase L2 (2-acylglycerophosphoethanolamine, n-C18:0) (EC 3.1.1.5), encoded by gene-AC1VVY_RS23000 and gene-AC1VVY_RS28090.
- H2O + 1-Acyl-sn-glycero-3-phosphoethanolamine tetradecanoyl <-> H+ + Glycerophosphoethanolamine + Myristic acid in the cytosol. Lysophospholipase L1 (2-acylglycerophosphoethanolamine, n-C14:0) (periplasm) (EC 3.1.1.5), encoded by gene-AC1VVY_RS23000 and gene-AC1VVY_RS28090.
- H2O + 1-Acyl-sn-glycero-3-phosphoethanolamine dodecanoyl <-> H+ + Glycerophosphoethanolamine + ddca in the cytosol. Lysophospholipase L1 (2-acylglycerophosphoethanolamine, n-C12:0) (periplasm) (EC 3.1.1.5), encoded by gene-AC1VVY_RS23000 and gene-AC1VVY_RS28090.
- H2O + Glycerophosphoethanolamine -> H+ + Glycerol-3-phosphate + Aminoethanol in the cytosol. sn-Glycero-3-phosphoethanolamine glycerophosphohydrolase (EC 3.1.4.46, 3.1.4.2), encoded by gene-AC1VVY_RS08540.
- 2 H+ + Glycerol-3-phosphate + Tetradecenoyl-ACP -> ACP + 1-tetradec-7-enoyl-sn-glycerol 3-phosphate in the cytosol. glycerol-3-phosphate acyltransferase (C14:1) (EC 2.3.1.15), encoded by gene-AC1VVY_RS07035 or (gene-AC1VVY_RS03010 and gene-AC1VVY_RS03005 and gene-AC1VVY_RS22360 and gene-AC1VVY_RS25480).
- H2O + 1-tetradec-7-enoyl-sn-glycerol 3-phosphate -> 2 H+ + Glycerol-3-phosphate + tetradecenoate in the cytosol. Lysophospholipase L1 (2-acylglycerophosphotidate, n-C14:1) (periplasm) (EC 3.1.1.5), encoded by gene-AC1VVY_RS23000 and gene-AC1VVY_RS28090.
- 2 H+ + Glycerol-3-phosphate + Hexadecenoyl-ACP -> ACP + 1-hexadec-9-enoyl-sn-glycerol 3-phosphate in the cytosol. glycerol-3-phosphate acyltransferase (C16:1) (EC 2.3.1.15), encoded by gene-AC1VVY_RS07035.
- H2O + 1-hexadec-9-enoyl-sn-glycerol 3-phosphate <-> 2 H+ + Glycerol-3-phosphate + hexadecenoate in the cytosol. Lysophospholipase L1 (2-acylglycerophosphotidate, n-C16:1) (periplasm) (EC 3.1.1.5), encoded by gene-AC1VVY_RS23000 and gene-AC1VVY_RS28090.
- 2 H+ + Glycerol-3-phosphate + Palmitoyl-ACP -> ACP + 1-hexadecanoyl-sn-glycerol 3-phosphate in the cytosol. glycerol-3-phosphate acyltransferase (C16:0) (EC 2.3.1.15), encoded by gene-AC1VVY_RS07035 or (gene-AC1VVY_RS03010 and gene-AC1VVY_RS03005 and gene-AC1VVY_RS22360 and gene-AC1VVY_RS25480).
- Glycerol-3-phosphate + CDP-1,2-didodecanoylglycerol <-> CMP + Phosphatidylglycerophosphate didodecanoyl in the cytosol. Phosphatidylglycerol synthase (n-C12:0) (EC 2.7.8.5), encoded by gene-AC1VVY_RS11720.
- Glycerol-3-phosphate + CDP-1,2-dihexadec-9-enoylglycerol <-> CMP + Phosphatidylglycerophosphate dihexadec-9-enoyl in the cytosol. Phosphatidylglycerol synthase (n-C16:1) (EC 2.7.8.5), encoded by gene-AC1VVY_RS11720.
- H2O + 1-Acyl-sn-glycero-3-phosphoglycerol hexadec-9-enoyl <-> H+ + Glycerophosphoglycerol + hexadecenoate in the cytosol. Lysophospholipase L1 (2-acylglycerophosphoglycerol, n-C16:1) (periplasm) (EC 3.1.1.5), encoded by gene-AC1VVY_RS23000 and gene-AC1VVY_RS28090.
- H2O + Glycerophosphoglycerol -> H+ + Glycerol-3-phosphate + Glycerol in the cytosol. Glycerophosphodiester phosphodiesterase (Glycerophosphoglycerol) (EC 3.1.4.46), encoded by gene-AC1VVY_RS08540.
- H2O + 2-Acyl-sn-glycero-3-phosphoglycerol dodecanoyl <-> H+ + ddca + Glycerophosphoglycerol in the cytosol. Lysophospholipase L2 (2-acylglycerophosphoglycerol, n-C12:0) (EC 3.1.1.5), encoded by gene-AC1VVY_RS23000 and gene-AC1VVY_RS28090.
- H2O + 1-Acyl-sn-glycero-3-phosphoglycerol dodecanoyl <-> H+ + ddca + Glycerophosphoglycerol in the cytosol. Lysophospholipase L1 (2-acylglycerophosphoglycerol, n-C12:0) (periplasm) (EC 3.1.1.5), encoded by gene-AC1VVY_RS23000 and gene-AC1VVY_RS28090.
- H2O + 1-Acyl-sn-glycero-3-phosphoglycerol octadecanoyl <-> H+ + ocdca + Glycerophosphoglycerol in the cytosol. Lysophospholipase L1 (2-acylglycerophosphoglycerol, n-C18:0) (periplasm) (EC 3.1.1.5), encoded by gene-AC1VVY_RS23000 and gene-AC1VVY_RS28090.
- ATP + ocdca + 2-Acyl-sn-glycero-3-phosphoethanolamine (n-C18:0) -> PPi + AMP + H+ + phosphatidylethanolamine dioctadecanoyl in the cytosol. 2-acyl-glycerophospho-ethanolamine acyltransferase (n-C18:0) (EC 2.3.1.40), encoded by gene-AC1VVY_RS10115.
- ATP + ocdca + 2-Acyl-sn-glycero-3-phosphoglycerol octadecanoyl -> PPi + AMP + H+ + Phosphatidylglycerol dioctadecanoyl in the cytosol. 2-acyl-glycerophospho-glycerol acyltransferase (n-C18:0) (EC 2.3.1.40), encoded by gene-AC1VVY_RS10115.
- H2O + 2-Acyl-sn-glycero-3-phosphoglycerol octadecanoyl <-> H+ + ocdca + Glycerophosphoglycerol in the cytosol. Lysophospholipase L2 (2-acylglycerophosphoglycerol, n-C18:0) (EC 3.1.1.5), encoded by gene-AC1VVY_RS23000 and gene-AC1VVY_RS28090.
- H+ + ocdca + 2-octadecanoyl-sn-glycerol 3-phosphate -> H2O + 1,2-dioctadecanoyl-sn-glycerol 3-phosphate in the cytosol. Phospholipase A1 (phosphatidate, n-C18:0) (periplasm) (EC 3.1.1.32), no gene assigned.
- CTP + 1,2-dioctadecanoyl-sn-glycerol 3-phosphate -> PPi + H+ + CDP-1,2-dioctadecanoylglycerol in the cytosol. CDP-diacylglycerol synthetase (n-C18:0) (EC 2.7.7.41), encoded by gene-AC1VVY_RS00745 and gene-AC1VVY_RS07135.
- H2O + 1-Acyl-sn-glycero-3-phosphoglycerol tetradec-7-enoyl <-> H+ + Glycerophosphoglycerol + tetradecenoate in the cytosol. Lysophospholipase L1 (2-acylglycerophosphoglycerol, n-C14:1) (periplasm) (EC 3.1.1.5), encoded by gene-AC1VVY_RS23000 and gene-AC1VVY_RS28090.
- H2O + 2-Acyl-sn-glycero-3-phosphoglycerol tetradecanoyl <-> H+ + Glycerophosphoglycerol + Myristic acid in the cytosol. Lysophospholipase L2 (2-acylglycerophosphoglycerol, n-C14:0) (EC 3.1.1.5), encoded by gene-AC1VVY_RS23000 and gene-AC1VVY_RS28090.
- H2O + 2-Acyl-sn-glycero-3-phosphoglycerol octadec-11-enoyl <-> H+ + Glycerophosphoglycerol + octadecenoate in the cytosol. Lysophospholipase L2 (2-acylglycerophosphoglycerol, n-C18:1) (EC 3.1.1.5), encoded by gene-AC1VVY_RS23000 and gene-AC1VVY_RS28090.
- H2O + 1-Acyl-sn-glycero-3-phosphoglycerol tetradecanoyl <-> H+ + Glycerophosphoglycerol + Myristic acid in the cytosol. Lysophospholipase L1 (2-acylglycerophosphoglycerol, n-C14:0) (periplasm) (EC 3.1.1.5), encoded by gene-AC1VVY_RS23000 and gene-AC1VVY_RS28090.
- H2O + 1-Acyl-sn-glycero-3-phosphoglycerol octadec-11-enoyl <-> H+ + Glycerophosphoglycerol + octadecenoate in the cytosol. Lysophospholipase L1 (2-acylglycerophosphoglycerol, n-C18:1) (periplasm) (EC 3.1.1.5), encoded by gene-AC1VVY_RS23000 and gene-AC1VVY_RS28090.
- H2O + 2-Acyl-sn-glycero-3-phosphoglycerol hexadec-9-enoyl <-> H+ + Glycerophosphoglycerol + hexadecenoate in the cytosol. Lysophospholipase L2 (2-acylglycerophosphoglycerol, n-C16:1) (EC 3.1.1.5), encoded by gene-AC1VVY_RS23000 and gene-AC1VVY_RS28090.
- ATP + hexadecenoate + 2-Acyl-sn-glycero-3-phosphoglycerol hexadec-9-enoyl -> PPi + AMP + H+ + Phosphatidylglycerol dihexadec-9-enoyl in the cytosol. 2-acyl-glycerophospho-glycerol acyltransferase (n-C16:1) (EC 2.3.1.40), encoded by gene-AC1VVY_RS10115.
- H2O + 2-Acyl-sn-glycero-3-phosphoethanolamine hexadec-9-enoyl <-> H+ + Glycerophosphoethanolamine + hexadecenoate in the cytosol. Lysophospholipase L2 (2-acylglycerophosphoethanolamine, n-C16:1) (EC 3.1.1.5), encoded by gene-AC1VVY_RS23000 and gene-AC1VVY_RS28090.
- H2O + 1-Acyl-sn-glycero-3-phosphoethanolamine tetradec-7-enoyl <-> H+ + Glycerophosphoethanolamine + tetradecenoate in the cytosol. Lysophospholipase L1 (2-acylglycerophosphoethanolamine, n-C14:1) (periplasm) (EC 3.1.1.5), encoded by gene-AC1VVY_RS23000 and gene-AC1VVY_RS28090.
- ATP + tetradecenoate + 2-Acyl-sn-glycero-3-phosphoethanolamine tetradec-7-enoyl -> PPi + AMP + H+ + phosphatidylethanolamine ditetradec-7-enoyl in the cytosol. 2-acyl-glycerophospho-ethanolamine acyltransferase (n-C14:1) (EC 2.3.1.40), encoded by gene-AC1VVY_RS10115.
- ATP + octadecenoate + 2-Acyl-sn-glycero-3-phosphoglycerol octadec-11-enoyl -> PPi + AMP + H+ + Phosphatidylglycerol dioctadec-11-enoyl in the cytosol. 2-acyl-glycerophospho-glycerol acyltransferase (n-C18:1) (EC 2.3.1.40), encoded by gene-AC1VVY_RS10115.
- ATP + octadecenoate + 2-Acyl-sn-glycero-3-phosphoethanolamine octadec-11-enoyl -> PPi + AMP + H+ + phosphatidylethanolamine dioctadec-11-enoyl in the cytosol. 2-acyl-glycerophospho-ethanolamine acyltransferase (n-C18:1) (EC 2.3.1.40), encoded by gene-AC1VVY_RS10115.
- Aminoethanol -> NH3 + Acetaldehyde in the cytosol. ethanolamine ammonia-lyase (acetaldehyde-forming) (EC 4.3.1.7), encoded by gene-AC1VVY_RS25795 and gene-AC1VVY_RS25790.
- ATP + 1,2-Diacyl-sn-glycerol ditetradec-7-enoyl -> ADP + 1,2-ditetradec-7-enoyl-sn-glycerol 3-phosphate in the cytosol. diacylglycerol kinase (n-C14:1) (EC 2.7.1.107), encoded by gene-AC1VVY_RS06755.
- CTP + 1,2-ditetradec-7-enoyl-sn-glycerol 3-phosphate -> PPi + H+ + CDP-1,2-ditetradec-7-enoylglycerol in the cytosol. CDP-diacylglycerol synthetase (n-C14:1) (EC 2.7.7.41), encoded by gene-AC1VVY_RS00745 and gene-AC1VVY_RS07135.
- H2O + Glycerophosphocholine -> H+ + Glycerol-3-phosphate + Choline in the cytosol. sn-Glycero-3-phosphocholine glycerophosphohydrolase (EC 3.1.4.46, 3.1.4.2), encoded by gene-AC1VVY_RS08540.
- ATP + 1,2-Diacyl-sn-glycerol dihexadecanoyl -> ADP + 1,2-dihexadecanoyl-sn-glycerol 3-phosphate in the cytosol. diacylglycerol kinase (n-C16:0) (EC 2.7.1.107), encoded by gene-AC1VVY_RS06755.
- CTP + 1,2-dihexadecanoyl-sn-glycerol 3-phosphate -> PPi + H+ + CDP-1,2-dihexadecanoylglycerol in the cytosol. CDP-diacylglycerol synthetase (n-C16:0) (EC 2.7.7.41), encoded by gene-AC1VVY_RS00745 and gene-AC1VVY_RS07135.
- H2O + 2-Acyl-sn-glycero-3-phosphoglycerol tetradec-7-enoyl -> H+ + Glycerophosphoglycerol + tetradecenoate in the cytosol. Lysophospholipase L2 (2-acylglycerophosphoglycerol, n-C14:1) (EC 3.1.1.5), encoded by gene-AC1VVY_RS23000 and gene-AC1VVY_RS28090.
- ATP + 1,2-Diacyl-sn-glycerol dioctadecanoyl -> ADP + 1,2-dioctadecanoyl-sn-glycerol 3-phosphate in the cytosol. diacylglycerol kinase (n-C18:0) (EC 2.7.1.107), encoded by gene-AC1VVY_RS06755.
- H2O + 2-Acyl-sn-glycero-3-phosphoethanolamine tetradec-7-enoyl -> H+ + Glycerophosphoethanolamine + tetradecenoate in the cytosol. Lysophospholipase L2 (2-acylglycerophosphoethanolamine, n-C14:1) (EC 3.1.1.5), encoded by gene-AC1VVY_RS23000 and gene-AC1VVY_RS28090.
- H2O + H+ + L-2-Lysophosphatidylethanolamine -> Glycerophosphoethanolamine + ocdca in the cytosol. Lysophospholipase L1 (2-acylglycerophosphoethanolamine, n-C18:0) (periplasm) (EC 3.1.1.5), encoded by gene-AC1VVY_RS23000 and gene-AC1VVY_RS28090.
- H2O + 2-tetradec-7-enoyl-sn-glycerol 3-phosphate -> 2 H+ + Glycerol-3-phosphate + tetradecenoate in the cytosol. Lysophospholipase L2 (2-acylglycerophosphotidate, n-C14:1) (EC 3.1.1.5), encoded by gene-AC1VVY_RS23000 and gene-AC1VVY_RS28090.
- ATP + 1,2-Diacyl-sn-glycerol didodecanoyl -> ADP + 1,2-didodecanoyl-sn-glycerol 3-phosphate in the cytosol. diacylglycerol kinase (n-C12:0) (EC 2.7.1.107), encoded by gene-AC1VVY_RS06755.
- CTP + 1,2-didodecanoyl-sn-glycerol 3-phosphate -> PPi + H+ + CDP-1,2-didodecanoylglycerol in the cytosol. CDP-diacylglycerol synthetase (n-C12:0) (EC 2.7.7.41), encoded by gene-AC1VVY_RS00745 and gene-AC1VVY_RS07135.
- ATP + 1,2-Diacyl-sn-glycerol ditetradecanoyl -> ADP + 1,2-ditetradecanoyl-sn-glycerol 3-phosphate in the cytosol. diacylglycerol kinase (n-C14:0) (EC 2.7.1.107), encoded by gene-AC1VVY_RS06755.
- ATP + 1,2-Diacyl-sn-glycerol dihexadec-9-enoyl -> ADP + 1,2-dihexadec-9-enoyl-sn-glycerol 3-phosphate in the cytosol. diacylglycerol kinase (n-C16:1) (EC 2.7.1.107), encoded by gene-AC1VVY_RS06755.
- CTP + 1,2-dihexadec-9-enoyl-sn-glycerol 3-phosphate -> PPi + H+ + CDP-1,2-dihexadec-9-enoylglycerol in the cytosol. CDP-diacylglycerol synthetase (n-C16:1) (EC 2.7.7.41), encoded by gene-AC1VVY_RS00745 and gene-AC1VVY_RS07135.